beta-Lactam resistance - Bradyrhizobium sp. BWA-3-5
KEGG pathway brab01501
Organism: Bradyrhizobium sp. BWA-3-5 (Prokaryotes > Bacteria > Alphaproteobacteria > Bradyrhizobium)
Genes are placed on KEGG's reference pathway by orthology. The organism may not use every step.
Only part of this genome's gene assignments is listed here.
Class: Human Diseases > Drug resistance: antimicrobial

Interactions and regulation (reference wiring, genes placed by orthology)
* bla inhibits beta-Lactam antibiotics.
* beta-Lactam antibiotics inhibits RX331_37445 [mrcA] and RX331_34765 [acrA].

Genes
* RX331_34765: efflux RND transporter periplasmic adaptor subunit [K03585]
* RX331_37445: PBP1A family penicillin-binding protein [K05366; EC 2.4.99.28, 3.4.16.4]
* bla (RX331_20425): beta-lactamase class A [K17836; EC 3.5.2.6]
* bla (RX331_29100): metallo-beta-lactamase class B [K17837; EC 3.5.2.6]
